candida_albicans (mohammadmirhakkak/Candida-albicans-microbiome-interaction): Polycyclic aromatic hydrocarbon degradation
Organism: Candida albicans
6 reactions.
The model file names no subsystems; reactions are grouped by the subsystem or pathway that their identifiers have in BiGG, VMH, KEGG or MetaCyc, so a group may be only a fragment of its pathway.

1. R09170
   Pyrene-1,2-oxide <=> 1-Hydroxypyrene  (cytosol)

2. R09172
   1-Hydroxypyrene-6,7-oxide <=> 1,6-Dihydroxypyrene  (cytosol)

3. R09173
   1,6-Dihydroxypyrene <=> 1,6-Pyrenequinone  (cytosol)

4. R09179
   1-Methoxypyrene-6,7-oxide <=> 1-Hydroxy-6-methoxypyrene  (cytosol)

5. R09175
   1-Hydroxypyrene-7,8-oxide <=> 1,8-Dihydroxypyrene  (cytosol)

6. R09176
   1,8-Dihydroxypyrene <=> 1,8-Pyrenequinone  (cytosol)